# Cardiolipin Biosynthesis CL(i-12:0/a-21:0/a-25:0/a-13:0)[rac] (SMP0369828)

Organism: Homo sapiens
Category: Metabolite Pathway / Metabolic

## Reactions among these elements
1. Dihydroxyacetone phosphate + NADH => Glycerol 3-phosphate + NAD; catalysed by Glycerol-3-phosphate dehydrogenase [NAD(+)], cytoplasmic (GPD1)
2. Isododecanoyl-CoA + Glycerol 3-phosphate => Coenzyme A + LysoPA(i-12:0/0:0); catalysed by Glycerol-3-phosphate acyltransferase (GPAM)
3. LysoPA(i-12:0/0:0) + Anteisoheneicosanoyl-CoA => PA(i-12:0/a-21:0) + Coenzyme A; catalysed by 1-Acyl-sn-glycerol-3-phosphate acyltransferase epsilon (AGPAT5)
4. Cytidine triphosphate + PA(i-12:0/a-21:0) => Pyrophosphate + CDP-DG(i-12:0/a-21:0); catalysed by Phosphatidate cytidylyltransferase 2 (CDS2)
5. CDP-DG(i-12:0/a-21:0) + Glycerol 3-phosphate => PGP(i-12:0/a-21:0) + Cytidine monophosphate; catalysed by CDP-diacylglycerol--glycerol-3-phosphate 3-phosphatidyltransferase, mitochondrial (PGS1)

## Proteins
Glycerol-3-phosphate dehydrogenase [NAD(+)], cytoplasmic (GPD1, P21695); 1-Acyl-sn-glycerol-3-phosphate acyltransferase epsilon (AGPAT5, Q9NUQ2); Phosphatidate cytidylyltransferase 2 (CDS2, O95674); CDP-diacylglycerol--glycerol-3-phosphate 3-phosphatidyltransferase, mitochondrial (PGS1, Q32NB8); Phosphatidylglycerophosphatase and protein-tyrosine phosphatase 1 (PTPMT1, Q8WUK0); Cardiolipin synthase (CRLS1, Q9UJA2); Glycerol-3-phosphate acyltransferase

## Genes in the diagram
GPAM

## Metabolites
Anteisoheneicosanoyl-CoA; CDP-DG(a-25:0/a-13:0); CDP-DG(i-12:0/a-21:0); Coenzyme A; Cytidine monophosphate; Cytidine triphosphate; Dihydroxyacetone phosphate; Glycerol 3-phosphate; Hydrogen Ion; Isododecanoyl-CoA; LysoPA(i-12:0/0:0); NAD; NADH; PA(i-12:0/a-21:0); PG(16:0/16:0); PGP(i-12:0/a-21:0); Phosphate; Pyrophosphate; Water

## Summary
Cardiolipin (CL) is an important component of the inner mitochondrial membrane where it constitutes about 20% of the total lipid composition. It is essential for the optimal function of numerous enzymes that are involved in mitochondrial energy metabolism (Wikipedia). Cardiolipin biosynthesis occurs mainly in the mitochondria, but there also exists an alternative synthesis route for CDP-diacylglycerol that takes place in the endoplasmic reticulum. This second route may supplement this pathway. All membrane-localized enzymes are coloured dark green in the image. First, dihydroxyacetone phosphate (or glycerone phosphate) from glycolysis is used by the cytosolic enzyme glycerol-3-phosphate dehydrogenase [NAD(+)] to synthesize sn-glycerol 3-phosphate. Second, the mitochondrial outer membrane enzyme glycerol-3-phosphate acyltransferase esterifies an acyl-group to the sn-1 position of sn-glycerol 3-phosphate to form 1-acyl-sn-glycerol 3-phosphate (lysophosphatidic acid or LPA). Third, the enzyme 1-acyl-sn-glycerol-3-phosphate acyltransferase converts LPA into phosphatidic acid (PA or 1,2-diacyl-sn-glycerol 3-phosphate) by esterifying an acyl-group to the sn-2 position of the glycerol backbone. PA is then transferred to the inner mitochondrial membrane to continue cardiolipin synthesis. Fourth, magnesium-dependent phosphatidate cytidylyltransferase catalyzes the conversion of PA into CDP-diacylglycerol. Fifth, CDP-diacylglycerol--glycerol-3-phosphate 3-phosphatidyltransferase synthesizes phosphatidylglycerophosphate (PGP). Sixth, phosphatidylglycerophosphatase and protein-tyrosine phosphatase dephosphorylates PGP to form phosphatidylglycerol (PG). Last, cardiolipin synthase catalyzes the synthesis of cardiolipin by transferring a phosphatidyl group from a second CDP-diacylglycerol to PG. It requires a divalent metal cation cofactor.

## References
PMID 16678169, PMID 21173190, PMID 22409430, PMID 18238778, PMID 24549054, PMID 7772607, PMID 14702039, PMID 17974005